1697781.0 (lanl/friendlyNets): Methane metabolism
Organism: Clostridia bacterium UC5.1-2E3
3 reactions and 3 genes.
The model file names no subsystems; reactions are grouped by the subsystem or pathway that their identifiers have in BiGG, VMH, KEGG or MetaCyc, so a group may be only a fragment of its pathway.

reaction | equation | compartment | EC | gene rule | PMID
ATP:D-fructose-6-phosphate 1-phosphotransferase | D-fructose-6-phosphate + ATP -> D-fructose-1,6-bisphosphate + ADP + H+ | cytosol | 2.7.1.11 | MCX7923944.1 or MCX7923636.1 | -
D-fructose-1,6-bisphosphate D-glyceraldehyde-3-phosphate-lyase (glycerone-phosphate-forming) | D-fructose-1,6-bisphosphate <-> Glycerone-phosphate + Glyceraldehyde3-phosphate | cytosol | 4.1.2.13 | MCX7922165.1 | -
S-(hydroxymethyl)glutathione synthase | Formaldehyde + GSH <-> S-(Hydroxymethyl)glutathione | cytosol | 4.4.1.22 | - | -

Genes: MCX7923944.1, MCX7923636.1, MCX7922165.1